One subsystem of SRR9275086.asm1 (Gibbons-Lab/2021_microbiome_course_data), a genome-scale metabolic model of an organism or community that the file does not name: 3 reactions and 2 genes.
The model file names no subsystems; reactions are grouped by the subsystem or pathway that their identifiers have in BiGG, VMH, KEGG or MetaCyc, so a group may be only a fragment of its pathway.

1. Galactose-6-phosphate isomerase
   D-Galactose 6-phosphate <=> D-Tagatose 6-phosphate  (cytosol)

2. Galactose 1 phosphate uridylyltransferase, EC 2.7.7.10, 2.7.7.64
   Alpha-D-Galactose 1-phosphate + H+ + UTP <=> Diphosphate + UDPgalactose  (cytosol)
   Genes: k141_6_29

3. Raffinose galactohydrolase, EC 3.2.1.22
   H2O + Raffinose => D-Galactose + Sucrose  (cytosol)
   Genes: k141_43_48

Genes: k141_6_29, k141_43_48

Subsystem: Galactose metabolism